Fructose and mannose metabolism in Microcystis aeruginosa
Subsystem of Microcystis_aeruginosa_NIES-843_net_KBase_model (jackmeersman/ComputationalBiologyResearch), a genome-scale metabolic model of Microcystis aeruginosa. It holds 5 reactions and 14 genes.
The model file names no subsystems; reactions are grouped by the subsystem or pathway that their identifiers have in BiGG, VMH, KEGG or MetaCyc, so a group may be only a fragment of its pathway.

1. D-Fructose 1-phosphate D-glyceraldehyde-3-phosphate-lyase, EC 4.1.2.13
   D-fructose-1-phosphate <-> Glycerone-phosphate + D-Glyceraldehyde  (cytosol_0)
   Genes: kb|g.1551.peg.2239

2. L-Rhamnulose-1-phosphate lactaldehyde-lyase, EC 4.1.2.19
   L-Rhamnulose 1-phosphate <-> Glycerone-phosphate + L-Lactaldehyde  (cytosol_0)
   Genes: kb|g.1551.peg.2332

3. D-Mannose 6-phosphate 1,6-phosphomutase, EC 5.4.2.8
   D-mannose-6-phosphate <-> D-Mannose1-phosphate  (cytosol_0)
   Genes: kb|g.1551.peg.3197 or kb|g.1551.peg.2066 or kb|g.1551.peg.3144 or kb|g.1551.peg.3113 or kb|g.1551.peg.86 or kb|g.1551.peg.2791 or kb|g.1551.peg.3257 or kb|g.1551.peg.5322

4. GTP:alpha-D-mannose-1-phosphate guanylyltransferase, EC 2.7.7.13
   GTP + D-Mannose1-phosphate <-> PPi + GDP-mannose  (cytosol_0)
   Genes: ((kb|g.1551.peg.746 or kb|g.1551.peg.3041 or kb|g.1551.peg.2791)) or ((kb|g.1551.peg.3041 or kb|g.1551.peg.746 or kb|g.1551.peg.2791))

5. GDP mannose 4 6 hydro lyase GDP 4 dehydro 6 deoxy D mannose forming, EC 4.2.1.47
   GDP-mannose -> H2O + GDP-4-dehydro-D-rhamnose  (cytosol_0)
   Genes: kb|g.1551.peg.1746 or kb|g.1551.peg.2625